A KEGG organism pathway
Organism: Hymenobacter taeanensis (Prokaryotes > Bacteria > Bacteroidota > Hymenobacter) (part 2 of 7)
Derived from the reference map by orthology, which does not show that the pathway is active here.

Reaction sequence 9:
Step 4: dGDP <=> dGTP. ATP + dGDP <=> ADP + dGTP (R01857, EC 2.7.4.6). Catalysed by nucleoside-diphosphate kinase: HMJ29_10120.
Step 5: New starting compound: CDP <=> dCDP. dCDP + Thioredoxin disulfide + H2O <=> Thioredoxin + CDP (R02024, EC 1.17.4.1). Catalysed by ribonucleoside-diphosphate reductase alpha chain: HMJ29_06695; ribonucleoside-diphosphate reductase beta chain: HMJ29_06685.
Step 6: dCDP <=> dCTP. ATP + dCDP <=> ADP + dCTP (R02326, EC 2.7.4.6). Catalysed by nucleoside-diphosphate kinase: HMJ29_10120.
Step 7: New starting compound: UDP <=> dUDP. dUDP + Thioredoxin disulfide + H2O <=> Thioredoxin + UDP (R02018, EC 1.17.4.1). Catalysed by ribonucleoside-diphosphate reductase alpha chain: HMJ29_06695; ribonucleoside-diphosphate reductase beta chain: HMJ29_06685.
Step 8: dUDP <=> dUTP. ATP + dUDP <=> ADP + dUTP (R02331, EC 2.7.4.6). Catalysed by nucleoside-diphosphate kinase: HMJ29_10120.

Reaction sequence 10:
Step 1: Oxaloacetate <=> Phosphoenolpyruvate. ATP + Oxaloacetate <=> ADP + Phosphoenolpyruvate + CO2 (R00341, EC 4.1.1.49). Catalysed by phosphoenolpyruvate carboxykinase (ATP): pckA (HMJ29_05430).
Step 2: Phosphoenolpyruvate <=> 2-Phospho-D-glycerate. 2-Phospho-D-glycerate <=> Phosphoenolpyruvate + H2O (R00658, EC 4.2.1.11). Catalysed by enolase 1/2/3: eno (HMJ29_03855).
Step 3: 2-Phospho-D-glycerate <=> 3-Phospho-D-glycerate (R01518, EC 5.4.2.12). Catalysed by 2,3-bisphosphoglycerate-independent phosphoglycerate mutase: HMJ29_06975.
Step 4: 3-Phospho-D-glycerate <=> 3-Phospho-D-glyceroyl phosphate. ATP + 3-Phospho-D-glycerate <=> ADP + 3-Phospho-D-glyceroyl phosphate (R01512, EC 2.7.2.3). Catalysed by phosphoglycerate kinase: HMJ29_13850.
Step 5: 3-Phospho-D-glyceroyl phosphate <=> D-Glyceraldehyde 3-phosphate. D-Glyceraldehyde 3-phosphate + Orthophosphate + NAD+ <=> 3-Phospho-D-glyceroyl phosphate + NADH + H+ (R01061, EC 1.2.1.12). Catalysed by glyceraldehyde 3-phosphate dehydrogenase (phosphorylating): gap (HMJ29_19185).
Step 6: D-Glyceraldehyde 3-phosphate <=> Glycerone phosphate (R01015, EC 5.3.1.1). Catalysed by triosephosphate isomerase (TIM): HMJ29_09695.
Step 7: Glycerone phosphate + D-Glyceraldehyde 3-phosphate <=> D-Fructose 1,6-bisphosphate. D-Fructose 1,6-bisphosphate <=> Glycerone phosphate + D-Glyceraldehyde 3-phosphate (R01068, EC 4.1.2.13). Catalysed by fructose-bisphosphate aldolase, class II: fbaA (HMJ29_11370).
Step 8: D-Fructose 1,6-bisphosphate <=> D-Fructose 6-phosphate. D-Fructose 1,6-bisphosphate + H2O <=> D-Fructose 6-phosphate + Orthophosphate (R00762, EC 3.1.3.11). Catalysed by fructose-1,6-bisphosphatase I: fbp (HMJ29_14105), fbp (HMJ29_16310).

Reaction sequence 11:
Step 1: Chorismate <=> Anthranilate. Chorismate + Ammonia <=> Anthranilate + Pyruvate + H2O (R00985, EC 4.1.3.27). Catalysed by anthranilate synthase component I: HMJ29_14870; anthranilate synthase component II: HMJ29_09365, HMJ29_14875. Alternatively: Chorismate + L-Glutamine <=> Anthranilate + Pyruvate + L-Glutamate (R00986, EC 4.1.3.27). Catalysed by anthranilate synthase component I: HMJ29_14870; anthranilate synthase component II: HMJ29_09365, HMJ29_14875.
Step 2: Anthranilate <=> N-(5-Phospho-D-ribosyl)anthranilate. N-(5-Phospho-D-ribosyl)anthranilate + Diphosphate <=> Anthranilate + 5-Phospho-alpha-D-ribose 1-diphosphate (R01073, EC 2.4.2.18). Catalysed by anthranilate phosphoribosyltransferase: trpD (HMJ29_14880).
Step 3: N-(5-Phospho-D-ribosyl)anthranilate <=> 1-(2-Carboxyphenylamino)-1-deoxy-D-ribulose 5-phosphate (R03509, EC 5.3.1.24). Catalysed by phosphoribosylanthranilate isomerase: HMJ29_14890, HMJ29_17520.
Step 4: 1-(2-Carboxyphenylamino)-1-deoxy-D-ribulose 5-phosphate <=> Indoleglycerol phosphate. 1-(2-Carboxyphenylamino)-1-deoxy-D-ribulose 5-phosphate <=> Indoleglycerol phosphate + CO2 + H2O (R03508, EC 4.1.1.48). Catalysed by indole-3-glycerol phosphate synthase: trpC (HMJ29_14885).
Step 5: Indoleglycerol phosphate <=> L-Tryptophan. L-Serine + Indoleglycerol phosphate <=> L-Tryptophan + D-Glyceraldehyde 3-phosphate + H2O (R02722, EC 4.2.1.20). Catalysed by tryptophan synthase alpha chain: HMJ29_14900; tryptophan synthase beta chain: trpB (HMJ29_14895).

Reaction sequence 12:
Step 1: L-Aspartate <=> 4-Phospho-L-aspartate. Reaction R00480 (HMJ29_14130, thrA), as in step 1 of reaction sequence 8.
Step 2: 4-Phospho-L-aspartate <=> L-Aspartate 4-semialdehyde. Reaction R02291 (HMJ29_04525), as in step 2 of reaction sequence 8.
Step 3: L-Aspartate 4-semialdehyde <=> L-Homoserine. L-Homoserine + NAD+ <=> L-Aspartate 4-semialdehyde + NADH + H+ (R01773, EC 1.1.1.3). Catalysed by homoserine dehydrogenase: HMJ29_04605; bifunctional aspartokinase / homoserine dehydrogenase 1: thrA. Alternatively: L-Homoserine + NADP+ <=> L-Aspartate 4-semialdehyde + NADPH + H+ (R01775, EC 1.1.1.3). Catalysed by homoserine dehydrogenase: HMJ29_04605; bifunctional aspartokinase / homoserine dehydrogenase 1: thrA.
Step 4: L-Homoserine <=> O-Phospho-L-homoserine. ATP + L-Homoserine <=> ADP + O-Phospho-L-homoserine (R01771, EC 2.7.1.39). Catalysed by homoserine kinase: HMJ29_07010.
Step 5: O-Phospho-L-homoserine <=> L-Threonine. O-Phospho-L-homoserine + H2O <=> L-Threonine + Orthophosphate (R01466, EC 4.2.3.1). Catalysed by threonine synthase: thrC (HMJ29_07015), HMJ29_11045.

Reaction sequence 13 (genes listed for only part of it):
Step 1: Geranylgeranyl diphosphate <=> Prephytoene diphosphate. 2 Geranylgeranyl diphosphate <=> Diphosphate + Prephytoene diphosphate (R02065, EC 2.5.1.32). Catalysed by 15-cis-phytoene synthase: HMJ29_13290.
Step 2: Prephytoene diphosphate <=> 15-cis-Phytoene. Prephytoene diphosphate <=> Diphosphate + 15-cis-Phytoene (R04218, EC 2.5.1.32). Catalysed by 15-cis-phytoene synthase: HMJ29_13290.
Step 3: 15-cis-Phytoene <=> 15,9'-dicis-Phytofluene. Reaction R09653. No gene is listed for this step.
Step 4: 15,9'-dicis-Phytofluene <=> 9,15,9'-tricis-zeta-Carotene. Reaction R09654. No gene is listed for this step.
Step 5: 9,15,9'-tricis-zeta-Carotene <=> 9,9'-dicis-zeta-Carotene. Reaction R09655. No gene is listed for this step.
Step 6: 9,9'-dicis-zeta-Carotene <=> 7,9,9'-tricis-Neurosporene. Reaction R09656. No gene is listed for this step.
Step 7: 7,9,9'-tricis-Neurosporene <=> 7,9,7',9'-tetracis-Lycopene. Reaction R09658. No gene is listed for this step.
Step 8: 7,9,7',9'-tetracis-Lycopene <=> Lycopene. Reaction R07512. No gene is listed for this step.
Step 9: From the product of step 2: 15-cis-Phytoene <=> all-trans-Phytofluene. 15-cis-Phytoene + Acceptor <=> all-trans-Phytofluene + Reduced acceptor (R09692, EC 1.3.99.28, 1.3.99.29, 1.3.99.31). Catalysed by phytoene desaturase: crtI (HMJ29_13285).
Step 10: all-trans-Phytofluene <=> all-trans-zeta-Carotene. all-trans-Phytofluene + Acceptor <=> all-trans-zeta-Carotene + Reduced acceptor (R04787, EC 1.3.99.28, 1.3.99.29, 1.3.99.31). Catalysed by phytoene desaturase: crtI.
Step 11: all-trans-zeta-Carotene <=> all-trans-Neurosporene. all-trans-zeta-Carotene + Reduced acceptor + Oxygen <=> all-trans-Neurosporene + 2 H2O + Acceptor (R04798, EC 1.3.99.26, 1.3.99.28, 1.3.99.31). Catalysed by phytoene desaturase: crtI.
Step 12: all-trans-Neurosporene <=> Lycopene. all-trans-Neurosporene + Reduced acceptor + Oxygen <=> Lycopene + Acceptor + 2 H2O (R04800, EC 1.3.99.26, 1.3.99.31). Catalysed by phytoene desaturase: crtI.

Reaction sequence 14:
Step 1: UMP <=> UDP. ATP + UMP <=> ADP + UDP (R00158, EC 2.7.4.22). Catalysed by uridylate kinase: HMJ29_04120.
Step 2: UDP <=> UTP. ATP + UDP <=> ADP + UTP (R00156, EC 2.7.4.6). Catalysed by nucleoside-diphosphate kinase: HMJ29_10120.
Step 3: UTP <=> CTP. ATP + UTP + Ammonia <=> ADP + Orthophosphate + CTP (R00571, EC 6.3.4.2). Catalysed by CTP synthase: HMJ29_01585. Alternatively: ATP + UTP + L-Glutamine + H2O <=> ADP + Orthophosphate + CTP + L-Glutamate (R00573, EC 6.3.4.2). Catalysed by CTP synthase: HMJ29_01585.
Step 4: CTP <=> CDP. ATP + CDP <=> ADP + CTP (R00570, EC 2.7.4.6). Catalysed by nucleoside-diphosphate kinase: HMJ29_10120.

Reaction sequence 15:
Step 1: Sedoheptulose 7-phosphate <=> D-glycero-beta-D-manno-Heptose 7-phosphate (R05645, EC 5.3.1.28). Catalysed by D-sedoheptulose 7-phosphate isomerase: lpcA (HMJ29_09775).
Step 2: D-glycero-beta-D-manno-Heptose 7-phosphate <=> D-glycero-beta-D-manno-Heptose 1,7-bisphosphate. ATP + D-glycero-beta-D-manno-Heptose 7-phosphate <=> ADP + D-glycero-beta-D-manno-Heptose 1,7-bisphosphate (R05646, EC 2.7.1.167). Catalysed by D-glycero-beta-D-manno-heptose-7-phosphate kinase: HMJ29_12585.
Step 3: D-glycero-beta-D-manno-Heptose 1,7-bisphosphate <=> D-glycero-beta-D-manno-Heptose 1-phosphate. D-glycero-beta-D-manno-Heptose 1,7-bisphosphate + H2O <=> D-glycero-beta-D-manno-Heptose 1-phosphate + Orthophosphate (R05647, EC 3.1.3.82). Catalysed by D-glycero-D-manno-heptose 1,7-bisphosphate phosphatase: HMJ29_00995.
Step 4: D-glycero-beta-D-manno-Heptose 1-phosphate <=> ADP-D-glycero-beta-D-manno-heptose. ATP + D-glycero-beta-D-manno-Heptose 1-phosphate <=> Diphosphate + ADP-D-glycero-beta-D-manno-heptose (R05644, EC 2.7.7.70). Catalysed by D-glycero-beta-D-manno-heptose 1-phosphate adenylyltransferase: rfaE2 (HMJ29_07785).
Step 5: ADP-D-glycero-beta-D-manno-heptose <=> ADP-L-glycero-beta-D-manno-heptose (R05176, EC 5.1.3.20). Catalysed by ADP-L-glycero-D-manno-heptose 6-epimerase: rfaD (HMJ29_01130).

Reaction sequence 16:
Step 1: Pantothenate <=> D-4'-Phosphopantothenate. ATP + Pantothenate <=> ADP + D-4'-Phosphopantothenate (R03018, EC 2.7.1.33). Catalysed by type III pantothenate kinase: HMJ29_07660.
Step 2: D-4'-Phosphopantothenate <=> (R)-4'-Phosphopantothenoyl-L-cysteine. CTP + D-4'-Phosphopantothenate + L-Cysteine <=> CMP + Diphosphate + (R)-4'-Phosphopantothenoyl-L-cysteine (R04231, EC 6.3.2.5). Catalysed by phosphopantothenoylcysteine decarboxylase / phosphopantothenate---cysteine ligase: HMJ29_11940.
Step 3: (R)-4'-Phosphopantothenoyl-L-cysteine <=> Pantetheine 4'-phosphate. (R)-4'-Phosphopantothenoyl-L-cysteine <=> Pantetheine 4'-phosphate + CO2 (R03269, EC 4.1.1.36). Catalysed by phosphopantothenoylcysteine decarboxylase: HMJ29_11930; phosphopantothenoylcysteine decarboxylase / phosphopantothenate---cysteine ligase: HMJ29_11940.
Step 4: Pantetheine 4'-phosphate <=> Dephospho-CoA. ATP + Pantetheine 4'-phosphate <=> Diphosphate + Dephospho-CoA (R03035, EC 2.7.7.3). Catalysed by pantetheine-phosphate adenylyltransferase: coaD (HMJ29_00245).
Step 5: Dephospho-CoA <=> CoA. ATP + Dephospho-CoA <=> ADP + CoA (R00130, EC 2.7.1.24). Catalysed by dephospho-CoA kinase: HMJ29_08005.

Reaction sequence 17:
Step 1: Pimeloyl-[acyl-carrier protein] <=> 8-Amino-7-oxononanoate. Pimeloyl-[acyl-carrier protein] + L-Alanine <=> 8-Amino-7-oxononanoate + Acyl-carrier protein + CO2 (R10124, EC 2.3.1.47). Catalysed by 8-amino-7-oxononanoate synthase: HMJ29_14165.
Step 2: New starting compound: Pimeloyl-CoA <=> 8-Amino-7-oxononanoate. Pimeloyl-CoA + L-Alanine <=> 8-Amino-7-oxononanoate + CoA + CO2 (R03210, EC 2.3.1.47). Catalysed by 8-amino-7-oxononanoate synthase: HMJ29_14165.
Step 3: 8-Amino-7-oxononanoate <=> 7,8-Diaminononanoate. S-Adenosyl-L-methionine + 8-Amino-7-oxononanoate <=> S-Adenosyl-4-methylthio-2-oxobutanoate + 7,8-Diaminononanoate (R03231, EC 2.6.1.62). Catalysed by adenosylmethionine---8-amino-7-oxononanoate aminotransferase: bioA (HMJ29_14150).
Step 4: 7,8-Diaminononanoate <=> Dethiobiotin. ATP + 7,8-Diaminononanoate + CO2 <=> ADP + Orthophosphate + Dethiobiotin (R03182, EC 6.3.3.3). Catalysed by dethiobiotin synthetase: bioD (HMJ29_14155).
Step 5: Dethiobiotin <=> Biotin. Dethiobiotin + Sulfur donor + 2 S-Adenosyl-L-methionine + 2 e- + 2 H+ <=> Biotin + 2 L-Methionine + 2 5'-Deoxyadenosine (R01078, EC 2.8.1.6). Catalysed by biotin synthase: bioB (HMJ29_14170).

Reaction sequence 18:
Step 1: D-Galacturonate <=> D-Tagaturonate (R01983, EC 5.3.1.12). Catalysed by glucuronate isomerase: uxaC (HMJ29_14080).
Step 2: D-Tagaturonate <=> D-Altronate. D-Altronate + NAD+ <=> D-Tagaturonate + NADH + H+ (R02555, EC 1.1.1.58). Catalysed by tagaturonate reductase: HMJ29_14070.
Step 3: D-Altronate <=> 2-Dehydro-3-deoxy-D-gluconate. D-Altronate <=> 2-Dehydro-3-deoxy-D-gluconate + H2O (R01540, EC 4.2.1.7). Catalysed by altronate hydrolase: HMJ29_14075.
Step 4: 2-Dehydro-3-deoxy-D-gluconate <=> 2-Dehydro-3-deoxy-6-phospho-D-gluconate. ATP + 2-Dehydro-3-deoxy-D-gluconate <=> ADP + 2-Dehydro-3-deoxy-6-phospho-D-gluconate (R01541, EC 2.7.1.45). Catalysed by 2-dehydro-3-deoxygluconokinase: HMJ29_14085.
Step 5: 2-Dehydro-3-deoxy-6-phospho-D-gluconate <=> Pyruvate + D-Glyceraldehyde 3-phosphate. 2-Dehydro-3-deoxy-6-phospho-D-gluconate <=> D-Glyceraldehyde 3-phosphate + Pyruvate (R05605, EC 4.1.2.14). Catalysed by 2-dehydro-3-deoxyphosphogluconate aldolase / (4S)-4-hydroxy-2-oxoglutarate aldolase: HMJ29_14090.

Reaction sequence 19:
Step 1: IMP <=> N6-(1,2-Dicarboxyethyl)-AMP. GTP + IMP + L-Aspartate <=> GDP + Orthophosphate + N6-(1,2-Dicarboxyethyl)-AMP (R01135, EC 6.3.4.4). Catalysed by adenylosuccinate synthase: HMJ29_01070.
Step 2: N6-(1,2-Dicarboxyethyl)-AMP <=> AMP. N6-(1,2-Dicarboxyethyl)-AMP <=> Fumarate + AMP (R01083, EC 4.3.2.2). Catalysed by adenylosuccinate lyase: purB.
Step 3: AMP <=> ADP. ATP + AMP <=> 2 ADP (R00127, EC 2.7.4.3). Catalysed by adenylate kinase: HMJ29_11725.
Step 4: ADP <=> ATP. ATP + NDP <=> ADP + Nucleoside triphosphate (R00331, EC 2.7.4.6). Catalysed by nucleoside-diphosphate kinase: HMJ29_10120.

Reaction sequence 20:
Step 1: D-Ribulose 5-phosphate <=> D-Arabinose 5-phosphate. D-Arabinose 5-phosphate <=> D-Ribulose 5-phosphate (R01530, EC 5.3.1.13). Catalysed by arabinose-5-phosphate isomerase: HMJ29_03150.
Step 2: D-Arabinose 5-phosphate <=> 3-Deoxy-D-manno-octulosonate 8-phosphate. 3-Deoxy-D-manno-octulosonate 8-phosphate + Orthophosphate <=> Phosphoenolpyruvate + D-Arabinose 5-phosphate + H2O (R03254, EC 2.5.1.55). Catalysed by 2-dehydro-3-deoxyphosphooctonate aldolase (KDO 8-P synthase): kdsA (HMJ29_01655).
Step 3: 3-Deoxy-D-manno-octulosonate 8-phosphate <=> 3-Deoxy-D-manno-octulosonate. 3-Deoxy-D-manno-octulosonate 8-phosphate + H2O <=> 3-Deoxy-D-manno-octulosonate + Orthophosphate (R03350, EC 3.1.3.45). Catalysed by 3-deoxy-D-manno-octulosonate 8-phosphate phosphatase (KDO 8-P phosphatase): HMJ29_09990.
Step 4: 3-Deoxy-D-manno-octulosonate <=> CMP-3-deoxy-D-manno-octulosonate. CTP + 3-Deoxy-D-manno-octulosonate <=> Diphosphate + CMP-3-deoxy-D-manno-octulosonate (R03351, EC 2.7.7.38). Catalysed by 3-deoxy-manno-octulosonate cytidylyltransferase (CMP-KDO synthetase): kdsB (HMJ29_19155).

Reaction sequence 21:
Step 1: Glycine + Lipoylprotein <=> [Protein]-S8-aminomethyldihydrolipoyllysine + CO2 (R03425, EC 1.4.4.2). Catalysed by glycine cleavage system P protein (glycine dehydrogenase): gcvP (HMJ29_05605).
Step 2: [Protein]-S8-aminomethyldihydrolipoyllysine + Tetrahydrofolate <=> Dihydrolipoylprotein + 5,10-Methylenetetrahydrofolate + Ammonia (R04125, EC 2.1.2.10). Catalysed by glycine cleavage system T protein (aminomethyltransferase): gcvT (HMJ29_02075).
Step 3: Dihydrolipoylprotein <=> Lipoylprotein. Dihydrolipoylprotein + NAD+ <=> Lipoylprotein + NADH + H+ (R03815, EC 1.8.1.4). Catalysed by dihydrolipoyl dehydrogenase: lpdA.
Step 4: From the substrate of step 2: Glycine + Tetrahydrofolate <=> Ammonia + 5,10-Methylenetetrahydrofolate. Glycine + Tetrahydrofolate + NAD+ <=> 5,10-Methylenetetrahydrofolate + Ammonia + CO2 + NADH + H+ (R01221, EC 1.4.1.27). Catalysed by glycine cleavage system P protein (glycine dehydrogenase): gcvP; dihydrolipoyl dehydrogenase: lpdA; glycine cleavage system T protein (aminomethyltransferase): gcvT; glycine cleavage system H protein: gcvH (HMJ29_04765).

Reaction sequence 22:
Step 1: D-Galactose <=> alpha-D-Galactose (R10619, EC 5.1.3.3). Catalysed by aldose 1-epimerase: HMJ29_15200, HMJ29_16470.
Step 2: alpha-D-Galactose <=> alpha-D-Galactose 1-phosphate. ATP + alpha-D-Galactose <=> ADP + alpha-D-Galactose 1-phosphate (R01092, EC 2.7.1.6). Catalysed by galactokinase: galK (HMJ29_13950), galK (HMJ29_18395).
Step 3: alpha-D-Galactose 1-phosphate + UDP-glucose <=> UDP-alpha-D-galactose + D-Glucose 1-phosphate. UDP-glucose + alpha-D-Galactose 1-phosphate <=> D-Glucose 1-phosphate + UDP-alpha-D-galactose (R00955, EC 2.7.7.12). Catalysed by UDPglucose--hexose-1-phosphate uridylyltransferase: HMJ29_13945, HMJ29_18390.
Step 4: UDP-alpha-D-galactose <=> UDP-glucose. UDP-glucose <=> UDP-alpha-D-galactose (R00291, EC 5.1.3.2). Catalysed by UDP-glucose 4-epimerase: galE (HMJ29_08170).

Reaction sequence 23:
Step 1: 3-Methyl-2-oxobutanoic acid + Acetyl-CoA <=> alpha-Isopropylmalate. alpha-Isopropylmalate + CoA <=> Acetyl-CoA + 3-Methyl-2-oxobutanoic acid + H2O (R01213, EC 2.3.3.13). Catalysed by 2-isopropylmalate synthase: HMJ29_00630.
Step 2: alpha-Isopropylmalate => (2R,3S)-3-Isopropylmalate. alpha-Isopropylmalate <=> 2-Isopropylmaleate + H2O (R03968, EC 4.2.1.33). Catalysed by 3-isopropylmalate/(R)-2-methylmalate dehydratase large subunit: leuC (HMJ29_00635); 3-isopropylmalate/(R)-2-methylmalate dehydratase small subunit: leuD (HMJ29_00640). Then: (2R,3S)-3-Isopropylmalate <=> 2-Isopropylmaleate + H2O (R04001, EC 4.2.1.33). Catalysed by 3-isopropylmalate/(R)-2-methylmalate dehydratase large subunit: leuC; 3-isopropylmalate/(R)-2-methylmalate dehydratase small subunit: leuD.
Step 3: (2R,3S)-3-Isopropylmalate <=> 4-Methyl-2-oxopentanoate. (2R,3S)-3-Isopropylmalate + NAD+ <=> (2S)-2-Isopropyl-3-oxosuccinate + NADH + H+ (R04426, EC 1.1.1.85). Catalysed by 3-isopropylmalate dehydrogenase: leuB (HMJ29_00645). Then: 4-Methyl-2-oxopentanoate + CO2 <=> (2S)-2-Isopropyl-3-oxosuccinate (R01652). Non-enzymatic.

Reaction sequence 24 (genes listed for only part of it):
Step 1: Acetyl-CoA <=> Malonyl-CoA. ATP + Acetyl-CoA + HCO3- <=> ADP + Orthophosphate + Malonyl-CoA (R00742, EC 6.4.1.2). Catalysed by acetyl-CoA carboxylase, biotin carboxylase subunit: accC (HMJ29_15870), accC (HMJ29_17420); acetyl-CoA carboxylase carboxyl transferase subunit alpha: HMJ29_18585; acetyl-CoA carboxylase carboxyl transferase subunit beta: HMJ29_02865; acetyl-CoA carboxylase biotin carboxyl carrier protein: accB (HMJ29_15875).
Step 2: Malonyl-CoA <=> Malonyl-[acyl-carrier protein]. Malonyl-CoA + Acyl-carrier protein <=> CoA + Malonyl-[acyl-carrier protein] (R01626, EC 2.3.1.39). Catalysed by [acyl-carrier-protein] S-malonyltransferase: fabD (HMJ29_13460).
Step 3: From the substrate of step 1: Acetyl-CoA <=> Acetyl-[acyl-carrier protein]. Reaction R01624. No gene is listed for this step.
Step 4: Acetyl-[acyl-carrier protein] + Malonyl-[acyl-carrier protein] <=> Acetoacetyl-[acp]. Reaction R04355 (fabF), as in step 1 of reaction sequence 1.
* Alternative to steps 3-4: Acetyl-CoA + Malonyl-[acyl-carrier protein] <=> Acetoacetyl-[acp]. Acetyl-CoA + Malonyl-[acyl-carrier protein] <=> Acetoacetyl-[acp] + CoA + CO2 (R10707, EC 2.3.1.180). Catalysed by 3-oxoacyl-[acyl-carrier-protein] synthase III: HMJ29_07335, HMJ29_08745, HMJ29_15885, HMJ29_17160.

Reaction sequence 25:
Step 1: D-Glucose 1-phosphate <=> dTDP-glucose. dTTP + D-Glucose 1-phosphate <=> Diphosphate + dTDP-glucose (R02328, EC 2.7.7.24). Catalysed by glucose-1-phosphate thymidylyltransferase: HMJ29_04705, rfbA (HMJ29_08185), HMJ29_08875.
Step 2: dTDP-glucose <=> dTDP-4-oxo-6-deoxy-D-glucose. dTDP-glucose <=> dTDP-4-oxo-6-deoxy-D-glucose + H2O (R06513, EC 4.2.1.46). Catalysed by dTDP-glucose 4,6-dehydratase: rfbB (HMJ29_08175), HMJ29_11580.
Step 3: dTDP-4-oxo-6-deoxy-D-glucose <=> dTDP-4-dehydro-beta-L-rhamnose (R06514, EC 5.1.3.13). Catalysed by dTDP-4-dehydrorhamnose 3,5-epimerase: rfbC (HMJ29_05080).
Step 4: dTDP-4-dehydro-beta-L-rhamnose <=> dTDP-L-rhamnose. dTDP-L-rhamnose + NADP+ <=> dTDP-4-dehydro-beta-L-rhamnose + NADPH + H+ (R02777, EC 1.1.1.133). Catalysed by dTDP-4-dehydrorhamnose reductase: HMJ29_03210, rfbD (HMJ29_10900).

Reaction sequence 26:
Step 1: Octanoyl-[acp] <=> [Lipoyl-carrier protein E2]-N6-octanoyl-L-lysine. Octanoyl-[acp] + Lipoyl-carrier protein E2 <=> [Lipoyl-carrier protein E2]-N6-octanoyl-L-lysine + Acyl-carrier protein (R12427, EC 2.3.1.181). Catalysed by lipoyl(octanoyl) transferase: lipB (HMJ29_09000).
Step 2: [Lipoyl-carrier protein E2]-N6-octanoyl-L-lysine <=> Enzyme N6-(dihydrolipoyl)lysine. [Lipoyl-carrier protein E2]-N6-octanoyl-L-lysine + [Fe-S] cluster scaffold protein carrying a [4Fe-4S]2+ cluster + 2 S-Adenosyl-L-methionine + 2 Reduced [2Fe-2S] ferredoxin + 8 H+ <=> Enzyme N6-(dihydrolipoyl)lysine + [Fe-S] cluster scaffold protein + 2 Hydrogen sulfide + 4 Fe2+ + 2 L-Methionine + 2 5'-Deoxyadenosine + 2 Oxidized [2Fe-2S] ferredoxin (R12423, EC 2.8.1.8). Catalysed by lipoyl synthase: lipA (HMJ29_05625).
Step 3: From the substrate of step 1: Octanoyl-[acp] <=> [Glycine cleavage system H]-N6-octanoyl-L-lysine. Octanoyl-[acp] + Glycine cleavage system H <=> [Glycine cleavage system H]-N6-octanoyl-L-lysine + Acyl-carrier protein (R12428, EC 2.3.1.181). Catalysed by lipoyl(octanoyl) transferase: lipB.
Step 4: [Glycine cleavage system H]-N6-octanoyl-L-lysine <=> Dihydrolipoylprotein. [Glycine cleavage system H]-N6-octanoyl-L-lysine + [Fe-S] cluster scaffold protein carrying a [4Fe-4S]2+ cluster + 2 S-Adenosyl-L-methionine + 2 Reduced [2Fe-2S] ferredoxin + 8 H+ <=> Dihydrolipoylprotein + [Fe-S] cluster scaffold protein + 2 Hydrogen sulfide + 4 Fe2+ + 2 L-Methionine + 2 5'-Deoxyadenosine + 2 Oxidized [2Fe-2S] ferredoxin (R12424, EC 2.8.1.8). Catalysed by lipoyl synthase: lipA.

Reaction sequence 27:
Step 1: L-Ornithine <=> L-Glutamate 5-semialdehyde. L-Ornithine + 2-Oxoglutarate <=> L-Glutamate 5-semialdehyde + L-Glutamate (R00667, EC 2.6.1.13). Catalysed by ornithine--oxo-acid transaminase: rocD (HMJ29_05920).
Step 2: L-Glutamate 5-semialdehyde <=> (S)-1-Pyrroline-5-carboxylate. L-Glutamate 5-semialdehyde <=> (S)-1-Pyrroline-5-carboxylate + H2O (R03314). Non-enzymatic.
Step 3: (S)-1-Pyrroline-5-carboxylate <=> L-Proline. L-Proline + NAD+ <=> (S)-1-Pyrroline-5-carboxylate + NADH + H+ (R01248, EC 1.5.1.2). Catalysed by pyrroline-5-carboxylate reductase: HMJ29_16735. Alternatively: L-Proline + NADP+ <=> (S)-1-Pyrroline-5-carboxylate + NADPH + H+ (R01251, EC 1.5.1.2). Catalysed by pyrroline-5-carboxylate reductase: HMJ29_16735.
Step 4: L-Proline <=> (S)-1-Pyrroline-5-carboxylate. L-Proline + Quinone <=> (S)-1-Pyrroline-5-carboxylate + Hydroquinone (R01253, EC 1.5.5.2). Catalysed by proline dehydrogenase: HMJ29_12115.

Reaction sequence 28:
Step 1: GMP <=> Guanosine. GMP + H2O <=> Guanosine + Orthophosphate (R01227, EC 3.1.3.5). Catalysed by 5'-nucleotidase: HMJ29_02250; 5'/3'-nucleotidase: surE (HMJ29_16765).
Step 2: Guanosine <=> Guanine. Guanosine + Orthophosphate <=> Guanine + alpha-D-Ribose 1-phosphate (R02147, EC 2.4.2.1). Catalysed by purine-nucleoside phosphorylase: HMJ29_12730.
Step 3: Guanine <=> Xanthine. Guanine + H2O <=> Xanthine + Ammonia (R01676, EC 3.5.4.3). Catalysed by guanine deaminase: HMJ29_15510.
Step 4: Xanthine <=> Urate. Xanthine + NAD+ + H2O <=> Urate + NADH + H+ (R02103, EC 1.17.1.4). Catalysed by xanthine dehydrogenase YagR molybdenum-binding subunit: HMJ29_10490, HMJ29_10495, HMJ29_14720, HMJ29_19555; xanthine dehydrogenase YagS FAD-binding subunit: HMJ29_10500, HMJ29_14715, HMJ29_16585, HMJ29_19560; xanthine dehydrogenase small subunit: HMJ29_11470; xanthine dehydrogenase large subunit: HMJ29_11465; xanthine dehydrogenase YagT iron-sulfur-binding subunit: HMJ29_10505, HMJ29_14710, HMJ29_16590, HMJ29_19565.

Reaction sequence 29:
Step 1: UDP-N-acetyl-alpha-D-glucosamine <=> UDP-N-acetyl-2-amino-2-deoxy-D-glucuronate. UDP-N-acetyl-alpha-D-glucosamine + 2 NAD+ + H2O <=> UDP-N-acetyl-2-amino-2-deoxy-D-glucuronate + 2 NADH + 2 H+ (R00421, EC 1.1.1.136). Catalysed by UDP-N-acetyl-D-glucosamine/UDP-N-acetyl-D-galactosamine dehydrogenase: HMJ29_08165.
Step 2: UDP-N-acetyl-2-amino-2-deoxy-D-glucuronate <=> UDP-N-acetyl-D-galactosaminuronic acid (R08706, EC 5.1.3.45). Catalysed by UDP-N-acetylglucosamine/UDP-N-acetyl-alpha-D-glucosaminouronate 4-epimerase: HMJ29_08180.
Step 3: From the substrate of step 1: UDP-N-acetyl-alpha-D-glucosamine <=> UDP-N-acetyl-D-galactosamine (R00418, EC 5.1.3.7). Catalysed by UDP-N-acetylglucosamine/UDP-N-acetyl-alpha-D-glucosaminouronate 4-epimerase: HMJ29_08180.
Step 4: UDP-N-acetyl-D-galactosamine <=> UDP-N-acetyl-D-galactosaminuronic acid. UDP-N-acetyl-D-galactosamine + 2 NAD+ + H2O <=> UDP-N-acetyl-D-galactosaminuronic acid + 2 NADH + 2 H+ (R06894, EC 1.1.1.-). Catalysed by UDP-N-acetyl-D-glucosamine/UDP-N-acetyl-D-galactosamine dehydrogenase: HMJ29_08165.

Reaction sequence 30:
Step 1: beta-Carotene <=> Echinenone. beta-Carotene + 2 Reduced acceptor + 2 Oxygen <=> Echinenone + 2 Acceptor + 3 H2O (R05345, EC 1.14.99.63). Catalysed by beta-carotene/zeaxanthin 4-ketolase: HMJ29_13310.
Step 2: Echinenone <=> Canthaxanthin. Echinenone + 2 Reduced acceptor + 2 Oxygen <=> Canthaxanthin + 2 Acceptor + 3 H2O (R07563, EC 1.14.99.63). Catalysed by beta-carotene/zeaxanthin 4-ketolase: HMJ29_13310.
Step 3: Canthaxanthin <=> Phoenicoxanthin. Canthaxanthin + 2 Reduced ferredoxin + H+ + Oxygen <=> Phoenicoxanthin + 2 Oxidized ferredoxin + H2O (R07568, EC 1.14.15.24). Catalysed by beta-carotene 3-hydroxylase: HMJ29_13270.
Step 4: Phoenicoxanthin <=> Astaxanthin. Phoenicoxanthin + 2 Reduced ferredoxin + H+ + Oxygen <=> Astaxanthin + 2 Oxidized ferredoxin + H2O (R07572, EC 1.14.15.24). Catalysed by beta-carotene 3-hydroxylase: HMJ29_13270.

Reaction sequence 31:
Step 1: D-Glucose 1-phosphate <=> dTDP-glucose. Reaction R02328 (HMJ29_04705, rfbA, HMJ29_08875), as in step 1 of reaction sequence 25.
Step 2: dTDP-glucose <=> dTDP-4-oxo-6-deoxy-D-glucose. Reaction R06513 (rfbB, HMJ29_11580), as in step 2 of reaction sequence 25.
Step 3: dTDP-4-oxo-6-deoxy-D-glucose <=> dTDP-4-amino-4,6-dideoxy-D-galactose. dTDP-4-amino-4,6-dideoxy-D-galactose + 2-Oxoglutarate <=> dTDP-4-oxo-6-deoxy-D-glucose + L-Glutamate (R04438, EC 2.6.1.59). Catalysed by dTDP-4-amino-4,6-dideoxygalactose transaminase: rffA (HMJ29_11685).
Step 4: dTDP-4-amino-4,6-dideoxy-D-galactose <=> dTDP-4-acetamido-4,6-dideoxy-alpha-D-galactose. Acetyl-CoA + dTDP-4-amino-4,6-dideoxy-D-galactose <=> CoA + dTDP-4-acetamido-4,6-dideoxy-alpha-D-galactose (R10142, EC 2.3.1.210). Catalysed by dTDP-4-amino-4,6-dideoxy-D-galactose acyltransferase: HMJ29_03160, HMJ29_11590.

Reaction sequence 32:
Step 1: Lycopene <=> gamma-Carotene (R05341, EC 5.5.1.19). Catalysed by lycopene beta-cyclase: HMJ29_08450.
Step 2: gamma-Carotene <=> beta-Carotene (R03824, EC 5.5.1.19). Catalysed by lycopene beta-cyclase: HMJ29_08450.
Step 3: beta-Carotene => beta-Cryptoxanthin. beta-Carotene + 2 Reduced ferredoxin + H+ + Oxygen <=> beta-Cryptoxanthin + 2 Oxidized ferredoxin + H2O (R07558, EC 1.14.15.24). Catalysed by beta-carotene 3-hydroxylase: HMJ29_13270.
Step 4: beta-Cryptoxanthin => Zeaxanthin. beta-Cryptoxanthin + 2 Reduced ferredoxin + H+ + Oxygen <=> Zeaxanthin + 2 Oxidized ferredoxin + H2O (R07559, EC 1.14.15.24). Catalysed by beta-carotene 3-hydroxylase: HMJ29_13270.

Reaction sequence 33:
Step 1: L-Glutamate <=> L-Glutamyl 5-phosphate. ATP + L-Glutamate <=> ADP + L-Glutamyl 5-phosphate (R00239, EC 2.7.2.11). Catalysed by glutamate 5-kinase: proB (HMJ29_11030).
Step 2: L-Glutamyl 5-phosphate <=> L-Glutamate 5-semialdehyde. L-Glutamate 5-semialdehyde + Orthophosphate + NADP+ <=> L-Glutamyl 5-phosphate + NADPH + H+ (R03313, EC 1.2.1.41). Catalysed by glutamate-5-semialdehyde dehydrogenase: HMJ29_11025.
Step 3: L-Glutamate 5-semialdehyde <=> (S)-1-Pyrroline-5-carboxylate. L-Glutamate 5-semialdehyde <=> (S)-1-Pyrroline-5-carboxylate + H2O (R03314). Non-enzymatic.
Step 4: (S)-1-Pyrroline-5-carboxylate <=> L-Proline. Reaction R01251 (HMJ29_16735), as in step 3 of reaction sequence 27.

Reaction sequence 34:
Step 1: Phosphatidate <=> CDP-diacylglycerol. CTP + Phosphatidate <=> Diphosphate + CDP-diacylglycerol (R01799, EC 2.7.7.41). Catalysed by phosphatidate cytidylyltransferase: HMJ29_08125.
Step 2: CDP-diacylglycerol <=> Phosphatidylserine. CDP-diacylglycerol + L-Serine <=> CMP + Phosphatidylserine (R01800, EC 2.7.8.8). Catalysed by CDP-diacylglycerol---serine O-phosphatidyltransferase: pssA (HMJ29_09920).
Step 3: Phosphatidylserine <=> Phosphatidylethanolamine. Phosphatidylserine <=> Phosphatidylethanolamine + CO2 (R02055, EC 4.1.1.65). Catalysed by phosphatidylserine decarboxylase: HMJ29_08135.

Reaction sequence 35:
Step 1: D-Fructose 6-phosphate <=> D-Mannose 6-phosphate. D-Mannose 6-phosphate <=> D-Fructose 6-phosphate (R00772, EC 5.3.1.8). Catalysed by mannose-6-phosphate isomerase: HMJ29_09665.
Step 2: D-Mannose 6-phosphate <=> D-Mannose 1-phosphate (R01818, EC 5.4.2.8). Catalysed by phosphomannomutase: glmM (HMJ29_09470).
Step 3: D-Mannose 1-phosphate <=> GDP-mannose. GTP + D-Mannose 1-phosphate <=> Diphosphate + GDP-mannose (R00885, EC 2.7.7.13). Catalysed by mannose-1-phosphate guanylyltransferase: HMJ29_03145.

Reaction sequence 36:
Step 1: L-Serine <=> O-Acetyl-L-serine. L-Serine + Acetyl-CoA <=> O-Acetyl-L-serine + CoA (R00586, EC 2.3.1.30). Catalysed by serine O-acetyltransferase: HMJ29_11500.
Step 2: O-Acetyl-L-serine + Hydrogen sulfide <=> L-Cysteine. O-Acetyl-L-serine + Hydrogen sulfide <=> L-Cysteine + Acetate (R00897, EC 2.5.1.47). Catalysed by cysteine synthase: cysK (HMJ29_11505).

Reaction sequence 37:
Step 1: Acetyl-CoA <=> Acetyl phosphate. Acetyl-CoA + Orthophosphate <=> CoA + Acetyl phosphate (R00230, EC 2.3.1.8). Catalysed by phosphate acetyltransferase: pta (HMJ29_15520).
Step 2: Acetyl phosphate <=> Acetate. ATP + Acetate <=> ADP + Acetyl phosphate (R00315, EC 2.7.2.1). Catalysed by acetate kinase: HMJ29_15535.

Reaction sequence 38:
Step 1: Starch <=> D-Glucose 1-phosphate. Starch + Orthophosphate <=> Amylose + D-Glucose 1-phosphate (R02111, EC 2.4.1.1). Catalysed by glycogen phosphorylase: glgP (HMJ29_07445); 4-alpha-glucanotransferase: HMJ29_06495; pullulanase: pulA (HMJ29_06200).

Name of this pathway: Metabolic pathways - Hymenobacter taeanensis
KEGG pathway hts01100
